SRR9220006.asm1 (Gibbons-Lab/2021_microbiome_course_data): Fatty Acid Metabolism
Organism: an organism or community that the file does not name
20 reactions and 10 genes.
The model file names no subsystems; reactions are grouped by the subsystem or pathway that their identifiers have in BiGG, VMH, KEGG or MetaCyc, so a group may be only a fragment of its pathway.

- 2 trans 4 cis decadienoyl CoA + H+ + NADPH → Trans-Dec-2-enoyl-CoA + NADP+ in the cytosol. 2 4 dienoyl CoA reductase, encoded by k141_6_55.
- H+ + NADPH + O2 + Stearoyl-CoA (n-C18:0CoA) → 2 H2O + NADP+ + Octadecenoyl-CoA (n-C18:1CoA) in the cytosol. Stearoyl CoA desaturase  n C180CoA   n C181CoA (EC 1.14.19.1), no gene assigned.
- H2O + Linoleic coenzyme A → CoA + H+ + Linoleic acid (all cis C18:2) n-6 in the cytosol. Linoleoyl-CoA hydrolase (18:2(9Z,12Z)) (EC 3.1.2.2), encoded by k141_8_45.
- ATP + CoA + Tetradecenoate (n-C14:1) → AMP + Diphosphate + Tetradecenoyl-CoA (n-C14:1CoA) in the cytosol. Fatty acid  CoA ligase  tetradecenoate (EC 6.2.1.3), encoded by k141_10_120 or k141_22_127 or k141_22_3 or k141_30_46 or k141_34_70.
- H2O + Vaccenyl coenzyme A → CoA + H+ + Vaccenic acid in the cytosol. Palmitoyl Coenzyme A Hydrolase, encoded by k141_8_45.
- H+ + Malonyl CoA → Acetyl-CoA + CO2 in the cytosol. Malonyl-CoA Decarboxylase cytoplasmic (EC 4.1.1.9), encoded by k141_31_315 and k141_31_316.
- Acetyl-CoA + 8 H+ + 3 Malonyl CoA + 6 NADPH → 3 CO2 + 4 CoA + 2 H2O + 6 NADP+ + Octanoate (n-C8:0) in the cytosol. Fatty acid synthase  n C80   lumped reaction (EC 2.3.1.85), encoded by k141_31_317.
- 3 H+ + Malonyl CoA + 2 NADPH + Octanoate (n-C8:0) → CO2 + CoA + Decanoate (n-C10:0) + H2O + 2 NADP+ in the cytosol. Fatty acid synthase  n C100 (EC 2.3.1.85), encoded by k141_31_317.
- Decanoate (n-C10:0) + 3 H+ + Malonyl CoA + 2 NADPH → CO2 + CoA + Dodecanoate (n-C12:0) + H2O + 2 NADP+ in the cytosol. Fatty acid synthase  n C120 (EC 2.3.1.85), encoded by k141_31_317.
- Dodecanoate (n-C12:0) + 3 H+ + Malonyl CoA + 2 NADPH → CO2 + CoA + H2O + 2 NADP+ + Tetradecanoate (n-C14:0) in the cytosol. Fatty acid synthase  n C140 (EC 2.3.1.85), encoded by k141_31_317.
- 3 H+ + Malonyl CoA + 2 NADPH + Tetradecanoate (n-C14:0) → CO2 + CoA + H2O + Hexadecanoate (n-C16:0) + 2 NADP+ in the cytosol. Fatty acid synthase  n C160 (EC 2.3.1.85), encoded by k141_31_317.
- 3 H+ + Hexadecanoate (n-C16:0) + Malonyl CoA + 2 NADPH → CO2 + CoA + H2O + 2 NADP+ + Octadecanoate (n-C18:0) in the cytosol. Fatty acid synthase  n C180 (EC 2.3.1.85), encoded by k141_31_317.
- 4 H+ + Hexadecanoate (n-C16:0) + Malonyl CoA + 3 NADPH + O2 → CO2 + CoA + 3 H2O + 3 NADP+ + Octadecenoate (n-C18:1) in the cytosol. Fatty acid synthase  n C181, encoded by k141_31_317.
- 4 H+ + Malonyl CoA + 3 NADPH + O2 + Tetradecanoate (n-C14:0) → CO2 + CoA + 3 H2O + Hexadecenoate (n-C16:1) + 3 NADP+ in the cytosol. Fatty acid synthase  n C161, encoded by k141_31_317.
- ATP + 8 CoA + 6 FAD + 7 H2O + Hexadecenoate (n-C16:1) + 7 NAD+ → 8 Acetyl-CoA + AMP + 6 FADH2 + 7 H+ + 7 NADH + Diphosphate in the cytosol. FAO11, no gene assigned.
- ATP + CoA + Dodecanoate (n-C12:0) → AMP + Dodecanoyl-CoA (n-C12:0CoA) + Diphosphate in the cytosol. Long-Chain-Fatty-Acid Coenzyme A Ligase, encoded by k141_10_120 or k141_22_127 or k141_22_3 or k141_30_46 or k141_34_70.
- H2O + Pentanoyl-CoA → CoA + H+ + Pentanoate in the cytosol. Fatty acid CoA thioesterase  pentanoate, encoded by k141_8_45.
- ATP + CoA + Pentanoate → AMP + Diphosphate + Pentanoyl-CoA in the cytosol. Fatty acid  CoA ligase  pentanoate, no gene assigned.
- H2O + Heptanoyl-COA → CoA + H+ + Heptanoate in the cytosol. Fatty acid CoA thioesterase  heptanoate, encoded by k141_8_45.
- ATP + CoA + Heptanoate → AMP + Heptanoyl-COA + Diphosphate in the cytosol. Acyl-CoA synthetase (7:0), encoded by k141_34_70.

Genes: k141_6_55, k141_8_45, k141_10_120, k141_22_127, k141_22_3, k141_30_46, k141_34_70, k141_31_317, k141_31_315, k141_31_316